A KEGG organism pathway
Organism: Methanosarcina barkeri 3 (Prokaryotes > Archaea > Methanobacteriota > Methanosarcina)
Projected from a reference pathway through KEGG orthologs, so not all of it need apply to this organism.

Reaction sequence 1
1) Acetyl-CoA <=> Acetyl phosphate. Acetyl-CoA + Orthophosphate <=> CoA + Acetyl phosphate (R00230, EC 2.3.1.8). Catalysed by phosphate acetyltransferase: MSBR3_2536.
2) Acetyl phosphate <=> Acetate. ATP + Acetate <=> ADP + Acetyl phosphate (R00315, EC 2.7.2.1). Catalysed by acetate kinase: MSBR3_2535.

Reaction sequence 2 (genes listed for only part of it)
1) Acetyl-CoA => Pyruvate. 2 Reduced ferredoxin + Acetyl-CoA + CO2 + 2 H+ <=> 2 Oxidized ferredoxin + Pyruvate + CoA (R01196, EC 1.2.7.1, 1.2.7.11). Catalysed by pyruvate ferredoxin oxidoreductase alpha subunit: MSBR3_3454; pyruvate ferredoxin oxidoreductase beta subunit: MSBR3_0188, MSBR3_3455; pyruvate ferredoxin oxidoreductase delta subunit: MSBR3_3453; pyruvate ferredoxin oxidoreductase gamma subunit: MSBR3_3452; 2-oxoglutarate/2-oxoacid ferredoxin oxidoreductase subunit alpha: MSBR3_1133; 2-oxoglutarate/2-oxoacid ferredoxin oxidoreductase subunit beta: MSBR3_1132.
2) Pyruvate => Phosphoenolpyruvate. ATP + Pyruvate + H2O <=> AMP + Phosphoenolpyruvate + Orthophosphate (R00199, EC 2.7.9.2). Catalysed by pyruvate, water dikinase: MSBR3_1126. Alternatively: ATP + Pyruvate + Orthophosphate <=> AMP + Phosphoenolpyruvate + Diphosphate (R00206, EC 2.7.9.1). Catalysed by pyruvate, orthophosphate dikinase: MSBR3_2032.
3) Phosphoenolpyruvate => Oxaloacetate. Orthophosphate + Oxaloacetate <=> H2O + Phosphoenolpyruvate + CO2 (R00345, EC 4.1.1.31). Catalysed by phosphoenolpyruvate carboxylase: MSBR3_0916.
Alternative to steps 2-3: Pyruvate => Oxaloacetate. ATP + Pyruvate + HCO3- <=> ADP + Orthophosphate + Oxaloacetate (R00344, EC 6.4.1.1). Catalysed by pyruvate carboxylase subunit A: MSBR3_1876; pyruvate carboxylase subunit B: MSBR3_1875.
4) Oxaloacetate => (S)-Malate. (S)-Malate + NAD+ <=> Oxaloacetate + NADH + H+ (R00342, EC 1.1.1.37). Catalysed by malate dehydrogenase: MSBR3_1756.
5) (S)-Malate <=> Fumarate. (S)-Malate <=> Fumarate + H2O (R01082, EC 4.2.1.2). Catalysed by fumarate hydratase subunit alpha: MSBR3_0961; fumarate hydratase subunit beta: MSBR3_0960.
6) Fumarate <=> Succinate. Reaction R02164 or R00402. No gene is listed for this step.
7) Succinate => Succinyl-CoA. Reaction R00405. No gene is listed for this step.
8) Succinyl-CoA => 2-Oxoglutarate. 2 Reduced ferredoxin + Succinyl-CoA + CO2 + 2 H+ <=> 2 Oxidized ferredoxin + 2-Oxoglutarate + CoA (R01197, EC 1.2.7.11, 1.2.7.3). Catalysed by 2-oxoglutarate/2-oxoacid ferredoxin oxidoreductase subunit alpha: MSBR3_1133; 2-oxoglutarate/2-oxoacid ferredoxin oxidoreductase subunit beta: MSBR3_1132.
9) 2-Oxoglutarate => Isocitrate. Reaction R00267. No gene is listed for this step.
10) Isocitrate => cis-Aconitate. Isocitrate <=> cis-Aconitate + H2O (R01900, EC 4.2.1.3). Catalysed by aconitate hydratase: MSBR3_2127.
11) cis-Aconitate => Citrate. Citrate <=> cis-Aconitate + H2O (R01325, EC 4.2.1.3). Catalysed by aconitate hydratase: MSBR3_2127.
12) Citrate => (3S)-Citryl-CoA. Reaction R01322. No gene is listed for this step.
13) (3S)-Citryl-CoA => Oxaloacetate + Acetyl-CoA. Reaction R00354. No gene is listed for this step.

Further reactions
Acetoacetyl-CoA => Acetyl-CoA. 2 Acetyl-CoA <=> CoA + Acetoacetyl-CoA (R00238, EC 2.3.1.9). Catalysed by acetyl-CoA C-acetyltransferase: MSBR3_3069.
CO2 => CO. CO + H2O + 2 Oxidized ferredoxin <=> CO2 + 2 Reduced ferredoxin + 2 H+ (R07157, EC 1.2.7.4). Catalysed by anaerobic carbon-monoxide dehydrogenase iron sulfur subunit: MSBR3_0094; anaerobic carbon-monoxide dehydrogenase catalytic subunit: MSBR3_0095.
10-Formyltetrahydrofolate => 5,10-Methenyltetrahydrofolate. 5,10-Methenyltetrahydrofolate + H2O <=> 10-Formyltetrahydrofolate + H+ (R01655, EC 3.5.4.9). Catalysed by methylenetetrahydrofolate dehydrogenase (NADP+) / methenyltetrahydrofolate cyclohydrolase: MSBR3_1469.
5,10-Methenyltetrahydrofolate => 5,10-Methylenetetrahydrofolate. 5,10-Methylenetetrahydrofolate + NADP+ <=> 5,10-Methenyltetrahydrofolate + NADPH (R01220, EC 1.5.1.5). Catalysed by methylenetetrahydrofolate dehydrogenase (NADP+) / methenyltetrahydrofolate cyclohydrolase: MSBR3_1469.
5,10-Methylenetetrahydrofolate => 5-Methyltetrahydrofolate. 5-Methyltetrahydrofolate + NAD+ <=> 5,10-Methylenetetrahydrofolate + NADH + H+ (R07168, EC 1.5.1.54). Catalysed by methylenetetrahydrofolate reductase (NADH): MSBR3_1466.
CO + 5-Methyltetrahydrofolate => Acetyl-CoA + Tetrahydrofolate. Tetrahydrofolate + Acetyl-CoA <=> 5-Methyltetrahydrofolate + CoA + CO (R10243, EC 2.1.1.258, 2.3.1.169). Catalysed by acetyl-CoA decarbonylase/synthase, CODH/ACS complex subunit delta: MSBR3_2951, MSBR3_2711; acetyl-CoA decarbonylase/synthase, CODH/ACS complex subunit gamma: MSBR3_2950, MSBR3_2710.
Fumarate <=> Succinate. Fumarate + Coenzyme M + Coenzyme B <=> Succinate + Coenzyme M 7-mercaptoheptanoylthreonine-phosphate heterodisulfide (R10660, EC 1.3.4.1). Catalysed by fumarate reductase (CoM/CoB) subunit B: MSBR3_0027.
Acetate => Acetyl-CoA. ATP + Acetate + CoA <=> AMP + Diphosphate + Acetyl-CoA (R00235, EC 6.2.1.1). Catalysed by acetyl-CoA synthetase: MSBR3_1067.

Compounds on the reference map, across all species
CO2; Pyruvate; Acetyl-CoA; 2-Oxoglutarate; Acetate; Oxaloacetate; Succinate; Glyoxylate; Formate; Phosphoenolpyruvate; Malonyl-CoA; Succinyl-CoA; Propanoyl-CoA; Tetrahydrofolate; Fumarate; 5,10-Methylenetetrahydrofolate; (S)-Malate; Citrate; 3-Oxopropanoate; Acetyl phosphate; Succinate semialdehyde; 10-Formyltetrahydrofolate; CO; HCO3-; Isocitrate; Acetoacetyl-CoA; cis-Aconitate; 5-Methyltetrahydrofolate; 5,10-Methenyltetrahydrofolate; (3S)-Citryl-CoA; (S)-Methylmalonyl-CoA; Crotonoyl-CoA; Propenoyl-CoA; 4-Hydroxybutanoic acid; (3S)-Citramalyl-CoA; 3-Hydroxypropanoate; (S)-3-Hydroxybutanoyl-CoA; (R)-Methylmalonyl-CoA; L-Malyl-CoA; 3-Hydroxypropionyl-CoA; L-erythro-3-Methylmalyl-CoA; 2-Methylfumaryl-CoA; 4-Hydroxybutyryl-CoA; 3-Methylfumaryl-CoA

This pathway is Carbon fixation pathways in prokaryotes - Methanosarcina barkeri 3.
KEGG pathway mbak00720
Class: Metabolism > Energy metabolism

Carbon fixation is an important pathway for autotrophs living in various environments. Plants and cyanobacteria fix CO2 as organic compounds using solar energy mainly by the reductive pentose phosphate cycle (also called Calvin cycle, Calvin-Benson cycle, or Calvin-Benson-Bassham cycle). There are, at least, five additional carbon fixation pathways known to exist in autotrophic bacteria and archaea, which differ in reducing compounds, energy source, and oxygen sensitivity of enzymes. (i) The reductive citric acid cycle (Arnon-Buchanan cycle) is found in microaerophiles and anaerobes, such as green sulfur bacteria. In one complete turn of this cycle, four molecules of CO2 are fixed by the enzymes that are sensitive to oxygen, resulting in the production of one molecule of oxaloacetate, which is itself an intermediate of the cycle. (ii) The reductive acetyl-CoA pathway (Wood-Ljungdahl pathway) is found in strictly anaerobic bacteria and archaea (Proteobacteria, Planctomycetes, Spirochaetes, and Euryarchaeota), some of which are methane-forming. A bifunctional enzyme, carbon monoxide dehydrogenase/acetyl-CoA synthase, catalyzes the reactions from CO2 to CO and from CO2 to a methyl group, and then to generate acetyl-CoA. (iii) The 3-hydroxypropionate bicycle is found in some green non-sulphur bacteria of the family Chloroflexaceae. In one complete turn of this bicycle, three molecules of bicarbonate are converted into one molecule of pyruvate. In addition, this bicycle provides the secondary benefit of useful intermediates for biosynthesis: acetyl-CoA, glyoxylate, and succinyl-CoA. (iv) The hydroxypropionate-hydroxybutyrate cycle is found in aerobic Crenarchaeota, Acidianus, Metallosphaera, and Sulfolobales. Some of the intermediates and the carboxylation reactions are the same as in the 3-hydroxypropionate bicycle. One complete turn of this cycle generates two molecules of acetyl-CoA, one of which is reutilized in the the cycle and the other is removed for cell material biosynthesis. (v) The dicarboxylate-hydroxybutyrate cycle was named after its intermediates: succinate (a kind of dicarboxylate) and hydroxybutyrate. This cycle has been found only in Ignicoccus hospitals, a strictly anaerobic hyperthermophilic archaea. Recent genome study suggests that this cycle may exist in Desulfurococcales (to which Ignicoccus belongs) and Thermoproteales (a taxon close to the origin of archaea). The first half of the cycle, from acetyl-CoA to succinate-CoA, corresponds to the reductive citric acid cycle and the latter half of the cycle, from succinate-CoA to two molecules of acetyl-CoA, corresponds to the hydroxypropionate-hydroxybutyrate cycle.

Modules complete in this genome
Phosphate acetyltransferase-acetate kinase pathway, acetyl-CoA => acetate (M00579)

Related pathways
Carbon fixation by Calvin cycle
